filtered-Reactions.tbl (DriesClose/Validation-PaRMMoSaHN): L-ascorbate biosynthesis VI (engineered pathway)
Organism: an organism or community that the file does not name
3 reactions and 3 genes.

1. 2-dehydro-D-gluconate:NADP+ 2-oxidoreductase, EC 1.1.1.274
   NADP + 2-Dehydro-D-gluconate <-> H+ + NADPH + 2,5-diketo-D-gluconate  (cytosol)
   Genes: EABAIN_01540 or EABAIN_06590 or EABAIN_10490

2. 2-dehydro-L-idonate:NADP+ 5-oxidoreductase, EC 1.1.1.274
   H+ + NADPH + 2,5-diketo-D-gluconate <-> NADP + 2-Dehydro-L-gulonate  (cytosol)
   Genes: EABAIN_01540 or EABAIN_06590 or EABAIN_10490

3. 2-dehydro-L-idonate:NADP+ 5-oxidoreductase, EC 1.1.1.274
   NADP + 2-Dehydro-D-galactonate <-> H+ + NADPH + 2,5-diketo-D-gluconate  (cytosol)
   Genes: EABAIN_01540 or EABAIN_06590 or EABAIN_10490